Reactions with no subsystem in Saccharomyces cerevisiae S288C (part 1 of 22)
Subsystem of Model_yeast7 (Doeme/ISB18), a genome-scale metabolic model of Saccharomyces cerevisiae S288C. It holds 3334 reactions and 910 genes.

1. 3',5'-cyclic-nucleotide phosphodiesterase (r_0034)
   3',5'-cyclic dAMP [cytoplasm] + H2O [cytoplasm] => dAMP [cytoplasm] + H+ [cytoplasm]
   Genes: PDE2 [YOR360C]

2. 5'-nucleotidase (dAMP) (r_1614)
   dAMP [cytoplasm] + H2O [cytoplasm] => 2'-deoxyadenosine [cytoplasm] + phosphate [cytoplasm]

3. deoxyadenosine deaminase (r_0328)
   2'-deoxyadenosine [cytoplasm] + H+ [cytoplasm] + H2O [cytoplasm] => 2'-deoxyinosine [cytoplasm] + ammonium [cytoplasm]
   Genes: AAH1 [YNL141W]

4. purine-nucleoside phosphorylase (deoxyinosine) (r_0948)
   2'-deoxyinosine [cytoplasm] + phosphate [cytoplasm] <=> 2-deoxy-D-ribofuranose 1-phosphate [cytoplasm] + hypoxanthine [cytoplasm]
   Genes: PNP1 [YLR209C]

5. deoxyuridine phosphorylase (r_0333)
   2'-deoxyuridine [cytoplasm] + phosphate [cytoplasm] <=> 2-deoxy-D-ribofuranose 1-phosphate [cytoplasm] + uracil [cytoplasm]
   Genes: PNP1 [YLR209C]

6. purine-nucleoside phosphorylase (deoxyadenosine) (r_0946)
   2'-deoxyadenosine [cytoplasm] + phosphate [cytoplasm] <=> 2-deoxy-D-ribofuranose 1-phosphate [cytoplasm] + adenine [cytoplasm]
   Genes: PNP1 [YLR209C]

7. purine-nucleoside phosphorylase (deoxyguanosine) (r_0947)
   2'-deoxyguanosine [cytoplasm] + phosphate [cytoplasm] <=> 2-deoxy-D-ribofuranose 1-phosphate [cytoplasm] + guanine [cytoplasm]
   Genes: PNP1 [YLR209C]

8. thymidine phosphorylase (r_1044)
   phosphate [cytoplasm] + thymidine [cytoplasm] <=> 2-deoxy-D-ribofuranose 1-phosphate [cytoplasm] + thymine [cytoplasm]
   Genes: PNP1 [YLR209C]

9. guanine deaminase (r_0526)
   guanine [cytoplasm] + H+ [cytoplasm] + H2O [cytoplasm] => 9H-xanthine [cytoplasm] + ammonium [cytoplasm]
   Genes: GUD1 [YDL238C]

10. purine-nucleoside phosphorylase (Xanthosine) (r_0952)
   phosphate [cytoplasm] + xanthosine [cytoplasm] <=> 9H-xanthine [cytoplasm] + alpha-D-ribose 1-phosphate [cytoplasm]
   Genes: PNP1 [YLR209C]

11. xanthine phosphoribosyltransferase (r_1091)
   9H-xanthine [cytoplasm] + PRPP [cytoplasm] => diphosphate [cytoplasm] + xanthosine-5-phosphate [cytoplasm]
   Genes: XPT1 [YJR133W]

12. argininosuccinate synthase (r_0208)
   ATP [cytoplasm] + L-aspartate [cytoplasm] + L-citrulline [cytoplasm] <=> (N(omega)-L-arginino)succinic acid [cytoplasm] + AMP [cytoplasm] + diphosphate [cytoplasm] + H+ [cytoplasm]
   Genes: ARG1 [YOL058W]

13. argininosuccinate lyase (r_0207)
   (N(omega)-L-arginino)succinic acid [cytoplasm] <=> fumarate [cytoplasm] + L-arginine [cytoplasm]
   Genes: ARG4 [YHR018C]

14. adenylosuccinate lyase (r_0152)
   adenylo-succinate [cytoplasm] <=> AMP [cytoplasm] + fumarate [cytoplasm]
   Genes: ADE13 [YLR359W]

15. fumarase, cytoplasmic (r_0452)
   fumarate [cytoplasm] + H2O [cytoplasm] <=> (S)-malate [cytoplasm]
   Genes: FUM1 [YPL262W]

16. malate dehydrogenase, cytoplasmic (r_0714)
   (S)-malate [cytoplasm] + NAD [cytoplasm] <=> H+ [cytoplasm] + NADH [cytoplasm] + oxaloacetate [cytoplasm]
   Genes: MDH2 [YOL126C]

17. (R,R)-butanediol dehydrogenase (r_0003)
   (R,R)-2,3-butanediol [cytoplasm] + NAD [cytoplasm] <=> (R)-acetoin [cytoplasm] + H+ [cytoplasm] + NADH [cytoplasm]
   Genes: BDH1 [YAL060W]

18. 2,5-diamino-6-ribitylamino-4(3H)-pyrimidinone 5'-phosphate deaminase (r_0014)
   2,5-diamino-6-(5-phosphono)ribitylamino-4(3H)-pyrimidinone [cytoplasm] + H+ [cytoplasm] + H2O [cytoplasm] => 5-amino-6-(5-phosphoribitylamino)uracil [cytoplasm] + ammonium [cytoplasm]
   Genes: RIB2 [YOL066C]

19. pyrimidine phosphatase (r_2030)
   5-amino-6-(5-phosphoribitylamino)uracil [cytoplasm] + H2O [cytoplasm] => 5-amino-6-(D-ribitylamino)uracil [cytoplasm] + phosphate [cytoplasm]

20. riboflavin synthase (r_0967)
   2-hydroxy-3-oxobutyl phosphate [cytoplasm] + 5-amino-6-(D-ribitylamino)uracil [cytoplasm] => 6,7-dimethyl-8-(1-D-ribityl)lumazine [cytoplasm] + 2 H2O [cytoplasm] + phosphate [cytoplasm]
   Genes: RIB4 [YOL143C]

21. riboflavin synthase (r_0968)
   2 6,7-dimethyl-8-(1-D-ribityl)lumazine [cytoplasm] => 5-amino-6-(D-ribitylamino)uracil [cytoplasm] + riboflavin [cytoplasm]
   Genes: RIB5 [YBR256C]

22. riboflavin kinase (r_0965)
   ATP [cytoplasm] + riboflavin [cytoplasm] => ADP [cytoplasm] + FMN [cytoplasm] + H+ [cytoplasm]
   Genes: FMN1 [YDR236C]

23. FMN adenylyltransferase (r_0440)
   ATP [cytoplasm] + FMN [cytoplasm] + H+ [cytoplasm] => diphosphate [cytoplasm] + FAD [cytoplasm]
   Genes: FAD1 [YDL045C]

24. CAAX farnesyltransferase (r_0249)
   4-hydroxybenzoate [cytoplasm] + nonaprenyl diphosphate [cytoplasm] <=> diphosphate [cytoplasm] + 2 H+ [cytoplasm] + nonaprenyl 4-hydroxybenzoate [cytoplasm]
   Genes: RAM2 [YKL019W] and RAM1 [YDL090C]

25. inorganic diphosphatase (r_0568)
   diphosphate [cytoplasm] + H2O [cytoplasm] => H+ [cytoplasm] + 2 phosphate [cytoplasm]
   Genes: IPP1 [YBR011C]

26. 2,5-diamino-6-ribosylamino-4(3H)-pyrimidinone 5'-phosphate reductase (NADPH) (r_0015)
   2,5-diamino-4-hydroxy-6-(5-phosphoribosylamino)pyrimidine [cytoplasm] + H+ [cytoplasm] + NADPH [cytoplasm] => 2,5-diamino-6-(5-phosphono)ribitylamino-4(3H)-pyrimidinone [cytoplasm] + NADP(+) [cytoplasm]
   Genes: RIB7 [YBR153W]

27. aldehyde dehydrogenase (acetaldehyde, NADP) (r_0173)
   acetaldehyde [cytoplasm] + H2O [cytoplasm] + NADP(+) [cytoplasm] => acetate [cytoplasm] + 2 H+ [cytoplasm] + NADPH [cytoplasm]
   Genes: ALD6 [YPL061W]

28. acetyl-CoA synthetase (r_0112)
   acetate [cytoplasm] + ATP [cytoplasm] + coenzyme A [cytoplasm] => acetyl-CoA [cytoplasm] + AMP [cytoplasm] + diphosphate [cytoplasm]
   Genes: ACS1 [YAL054C] or ACS2 [YLR153C]

29. 2-isopropylmalate synthase (r_0024)
   3-methyl-2-oxobutanoate [cytoplasm] + acetyl-CoA [cytoplasm] + H2O [cytoplasm] => 2-isopropylmalate [cytoplasm] + coenzyme A [cytoplasm] + H+ [cytoplasm]
   Genes: LEU9 [YOR108W] or LEU4 [YNL104C]

30. 2-isopropylmalate hydratase (r_0023)
   2-isopropylmaleic acid [cytoplasm] + H2O [cytoplasm] <=> 2-isopropylmalate [cytoplasm]
   Genes: LEU1 [YGL009C]

31. 2-isopropylmalate transport (r_1573)
   2-isopropylmalate [cytoplasm] <=> 2-isopropylmalate [extracellular]

32. 2-isopropylmalate transport (r_1574)
   2-isopropylmalate [cytoplasm] <=> 2-isopropylmalate [mitochondrion]

33. glycine C-acetyltransferase (r_0500)
   coenzyme A [cytoplasm] + L-2-amino-3-oxobutanoate [cytoplasm] => acetyl-CoA [cytoplasm] + L-glycine [cytoplasm]

34. acetyl-CoA C-acetyltransferase (r_0103)
   2 acetyl-CoA [cytoplasm] => acetoacetyl-CoA [cytoplasm] + coenzyme A [cytoplasm]
   Genes: ERG10 [YPL028W]

35. hydroxymethylglutaryl CoA synthase (r_0559)
   acetoacetyl-CoA [cytoplasm] + acetyl-CoA [cytoplasm] + H2O [cytoplasm] => 3-hydroxy-3-methylglutaryl-CoA [cytoplasm] + coenzyme A [cytoplasm] + H+ [cytoplasm]
   Genes: ERG13 [YML126C]

36. hydroxymethylglutaryl CoA reductase (r_0558)
   3-hydroxy-3-methylglutaryl-CoA [cytoplasm] + 2 H+ [cytoplasm] + 2 NADPH [cytoplasm] => (R)-mevalonate [cytoplasm] + coenzyme A [cytoplasm] + 2 NADP(+) [cytoplasm]
   Genes: HMG2 [YLR450W] or HMG1 [YML075C]

37. mevalonate kinase (atp) (r_0735)
   (R)-mevalonate [cytoplasm] + ATP [cytoplasm] => (R)-5-phosphomevalonic acid [cytoplasm] + ADP [cytoplasm] + H+ [cytoplasm]
   Genes: ERG12 [YMR208W]

38. phosphomevalonate kinase (r_0904)
   (R)-5-phosphomevalonic acid [cytoplasm] + ATP [cytoplasm] => (R)-5-diphosphomevalonic acid [cytoplasm] + ADP [cytoplasm]
   Genes: ERG8 [YMR220W]

39. mevalonate pyrophoshate decarboxylase (r_0739)
   (R)-5-diphosphomevalonic acid [cytoplasm] + ATP [cytoplasm] => ADP [cytoplasm] + carbon dioxide [cytoplasm] + isopentenyl diphosphate [cytoplasm] + phosphate [cytoplasm]
   Genes: MVD1 [YNR043W]

40. dethiobiotin synthase (r_0335)
   7,8-diaminononanoate [cytoplasm] + ATP [cytoplasm] + carbon dioxide [cytoplasm] <=> ADP [cytoplasm] + dethiobiotin [cytoplasm] + 3 H+ [cytoplasm] + phosphate [cytoplasm]
   Genes: BIO4 [YNR057C]

41. biotin synthase (r_0229)
   dethiobiotin [cytoplasm] + polysulphur [cytoplasm] <=> biotin [cytoplasm] + 2 H+ [cytoplasm]
   Genes: BIO2 [YGR286C]

42. biotin-[acetyl-CoA-carboxylase] ligase (r_0230)
   ATP [cytoplasm] + biotin [cytoplasm] + H+ [cytoplasm] => biotinyl-5'-AMP [cytoplasm] + diphosphate [cytoplasm]
   Genes: BPL1 [YDL141W]

43. orotate phosphoribosyltransferase (r_0820)
   diphosphate [cytoplasm] + orotidine 5'-(dihydrogen phosphate) [cytoplasm] <=> orotate [cytoplasm] + PRPP [cytoplasm]
   Genes: URA5 [YML106W] or URA10 [YMR271C]

44. adenine phosphoribosyltransferase (r_0139)
   adenine [cytoplasm] + PRPP [cytoplasm] => AMP [cytoplasm] + diphosphate [cytoplasm]
   Genes: APT1 [YML022W]

45. UDP-N-acetylglucosamine diphosphorylase (r_1069)
   H+ [cytoplasm] + N-acetyl-alpha-D-glucosamine 1-phosphate [cytoplasm] + UTP [cytoplasm] <=> diphosphate [cytoplasm] + UDP-N-acetyl-alpha-D-glucosamine [cytoplasm]
   Genes: QRI1 [YDL103C]

46. UTP-glucose-1-phosphate uridylyltransferase (r_1084)
   D-glucose 1-phosphate [cytoplasm] + H+ [cytoplasm] + UTP [cytoplasm] <=> diphosphate [cytoplasm] + UDP-D-glucose [cytoplasm]
   Genes: UGP1 [YKL035W]

47. diphosphate transport (r_1747)
   diphosphate [cytoplasm] <=> diphosphate [peroxisome]

48. fatty-acid--CoA ligase (decanoate) (r_0399)
   ATP [peroxisome] + coenzyme A [peroxisome] + decanoate [peroxisome] <=> AMP [peroxisome] + decanoyl-CoA [peroxisome] + diphosphate [peroxisome]
   Genes: FAA2 [YER015W]

49. acyl-CoA oxidase (decanoyl-CoA) (r_0120)
   decanoyl-CoA [peroxisome] + oxygen [peroxisome] => hydrogen peroxide [peroxisome] + trans-dec-2-enoyl-CoA [peroxisome]
   Genes: POX1 [YGL205W]

50. catalase (r_0256)
   2 hydrogen peroxide [peroxisome] => 2 H2O [peroxisome] + oxygen [peroxisome]
   Genes: CTA1 [YDR256C]

51. acyl-CoA oxidase (dodecanoyl-CoA) (r_0121)
   lauroyl-CoA [peroxisome] + oxygen [peroxisome] => hydrogen peroxide [peroxisome] + trans-dodec-2-enoyl-CoA [peroxisome]
   Genes: POX1 [YGL205W]

52. hydrogen peroxide reductase (thioredoxin) (r_0552)
   hydrogen peroxide [peroxisome] + TRX1 [peroxisome] => 2 H2O [peroxisome] + TRX1 disulphide [peroxisome]
   Genes: (TRX2 [YGR209C] and AHP1 [YLR109W]) or (TRX1 [YLR043C] and AHP1 [YLR109W])

53. oxidized thioredoxin transport (r_1991)
   TRX1 disulphide [cytoplasm] <=> TRX1 disulphide [peroxisome]

54. 2-enoyl-CoA hydratase (3-hydroxydodecanoyl-CoA) (r_2249)
   H2O [peroxisome] + trans-dodec-2-enoyl-CoA [peroxisome] => (R)-3-hydroxylauroyl-CoA [peroxisome]
   Genes: FOX2 [YKR009C]

55. 3-hydroxyacyl-CoA dehydrogenase (3-oxododecanoyl-CoA) (r_2267)
   (R)-3-hydroxylauroyl-CoA [peroxisome] + NAD [peroxisome] => 3-oxolauroyl-CoA [peroxisome] + H+ [peroxisome] + NADH [peroxisome]
   Genes: FOX2 [YKR009C]

56. acetyl-CoA C-acyltransferase (decanoyl-CoA) (r_0107)
   3-oxolauroyl-CoA [peroxisome] + coenzyme A [peroxisome] => acetyl-CoA [peroxisome] + decanoyl-CoA [peroxisome]
   Genes: POT1 [YIL160C]

57. carnitine O-acetyltransferase (r_0253)
   (R)-carnitine [peroxisome] + acetyl-CoA [peroxisome] => coenzyme A [peroxisome] + O-acetylcarnitine [peroxisome]
   Genes: CAT2 [YML042W]

58. acetyl-CoA C-acyltransferase (palmitoyl-CoA) (r_0100)
   3-oxooctadecanoyl-CoA [peroxisome] + coenzyme A [peroxisome] => acetyl-CoA [peroxisome] + palmitoyl-CoA [peroxisome]
   Genes: POT1 [YIL160C]

59. citrate synthase, peroxisomal (r_0301)
   acetyl-CoA [peroxisome] + H2O [peroxisome] + oxaloacetate [peroxisome] => citrate [peroxisome] + coenzyme A [peroxisome] + H+ [peroxisome]
   Genes: CIT2 [YCR005C]

60. citrate/isocitrate antiport (r_1688)
   citrate [cytoplasm] + isocitrate [peroxisome] <=> citrate [peroxisome] + isocitrate [cytoplasm]

61. citrate/malate antiport (r_1689)
   (S)-malate [cytoplasm] + citrate [peroxisome] <=> (S)-malate [peroxisome] + citrate [cytoplasm]

62. malate dehydrogenase, peroxisomal (r_0715)
   (S)-malate [peroxisome] + NAD [peroxisome] <=> H+ [peroxisome] + NADH [peroxisome] + oxaloacetate [peroxisome]
   Genes: MDH3 [YDL078C]

63. ADP/ATP transporter (r_1111)
   ADP [peroxisome] + ATP [cytoplasm] + H+ [peroxisome] => ADP [cytoplasm] + ATP [peroxisome] + H+ [cytoplasm]
   Genes: ANT1 [YPR128C]

64. 2-dehydropantoate 2-reductase (r_0019)
   2-dehydropantoate [cytoplasm] + H+ [cytoplasm] + NADPH [cytoplasm] => (R)-pantoate [cytoplasm] + NADP(+) [cytoplasm]
   Genes: PAN5 [YHR063C]

65. pantothenate synthase (r_0843)
   (R)-pantoate [cytoplasm] + ATP [cytoplasm] + beta-alanine [cytoplasm] => (R)-pantothenate [cytoplasm] + AMP [cytoplasm] + diphosphate [cytoplasm] + H+ [cytoplasm]
   Genes: PAN6 [YIL145C]

66. pantothenate kinase (r_0842)
   (R)-pantothenate [cytoplasm] + ATP [cytoplasm] => (R)-4'-phosphopantothenic acid [cytoplasm] + ADP [cytoplasm] + H+ [cytoplasm]
   Genes: CAB1 [YDR531W]

67. phosphopantothenate-cysteine ligase (r_0905)
   (R)-4'-phosphopantothenic acid [cytoplasm] + CTP [cytoplasm] + L-cysteine [cytoplasm] => CMP [cytoplasm] + diphosphate [cytoplasm] + H+ [cytoplasm] + N-[(R)-4-phosphonopantothenoyl]-L-cysteine [cytoplasm]
   Genes: CAB2 [YIL083C]

68. 5'-nucleotidase (CMP) (r_0076)
   CMP [cytoplasm] + H2O [cytoplasm] => cytidine [cytoplasm] + phosphate [cytoplasm]
   Genes: SDT1 [YGL224C]

69. cytidine deaminase (r_0314)
   cytidine [cytoplasm] + H+ [cytoplasm] + H2O [cytoplasm] => ammonium [cytoplasm] + uridine [cytoplasm]
   Genes: CDD1 [YLR245C]

70. CTP synthase (NH3) (r_0307)
   ammonium [cytoplasm] + ATP [cytoplasm] + UTP [cytoplasm] => ADP [cytoplasm] + CTP [cytoplasm] + 2 H+ [cytoplasm] + phosphate [cytoplasm]
   Genes: URA7 [YBL039C] or URA8 [YJR103W]

71. choline phosphate cytididyltransferase (r_0274)
   choline phosphate [cytoplasm] + CTP [cytoplasm] + H+ [cytoplasm] => CDP-choline [cytoplasm] + diphosphate [cytoplasm]
   Genes: PCT1 [YGR202C]

72. CDP-choline transport, cytoplasm-ER membrane (r_3542)
   CDP-choline [cytoplasm] <=> CDP-choline [endoplasmic reticulum membrane]

73. cholinephosphotransferase (1-16:0, 2-16:1), ER membrane (r_2528)
   diglyceride (1-16:0, 2-16:1) [endoplasmic reticulum membrane] + CDP-choline [endoplasmic reticulum membrane] => H+ [endoplasmic reticulum membrane] + CMP [endoplasmic reticulum membrane] + phosphatidylcholine (1-16:0, 2-16:1) [endoplasmic reticulum membrane]
   Genes: EPT1 [YHR123W] or CPT1 [YNL130C]

74. elongase I (3-oxotetradecanoyl-CoA) (r_2154)
   lauroyl-CoA [endoplasmic reticulum membrane] + malonyl-CoA [endoplasmic reticulum membrane] + H+ [endoplasmic reticulum membrane] => carbon dioxide [endoplasmic reticulum membrane] + coenzyme A [endoplasmic reticulum membrane] + 3-oxotetradecanoyl-CoA [endoplasmic reticulum membrane]
   Genes: ELO1 [YJL196C]

75. CO2 transport, cytoplasm-ER membrane (r_3527)
   carbon dioxide [cytoplasm] <=> carbon dioxide [endoplasmic reticulum membrane]

76. acyl-CoA:sterol acyltransferase (oleoyl-CoA:episterol), ER membrane (r_0126)
   oleoyl-CoA [endoplasmic reticulum membrane] + episterol [endoplasmic reticulum membrane] <=> coenzyme A [endoplasmic reticulum membrane] + episteryl oleate [endoplasmic reticulum membrane]
   Genes: ARE1 [YCR048W]

77. acyl-CoA:sterol acyltransferase (oleoyl-CoA:ergosterol), ER membrane (r_0127)
   oleoyl-CoA [endoplasmic reticulum membrane] + ergosterol [endoplasmic reticulum membrane] <=> coenzyme A [endoplasmic reticulum membrane] + ergosteryl oleate [endoplasmic reticulum membrane]
   Genes: ARE1 [YCR048W] or ARE2 [YNR019W]

78. acyl-CoA:sterol acyltransferase (oleoyl-CoA:fecosterol), ER membrane (r_0128)
   oleoyl-CoA [endoplasmic reticulum membrane] + fecosterol [endoplasmic reticulum membrane] <=> coenzyme A [endoplasmic reticulum membrane] + fecosteryl oleate [endoplasmic reticulum membrane]
   Genes: ARE1 [YCR048W]

79. acyl-CoA:sterol acyltransferase (oleoyl-CoA:lanosterol), ER membrane (r_0129)
   oleoyl-CoA [endoplasmic reticulum membrane] + lanosterol [endoplasmic reticulum membrane] <=> coenzyme A [endoplasmic reticulum membrane] + lanosteryl oleate [endoplasmic reticulum membrane]
   Genes: ARE1 [YCR048W]

80. acyl-CoA:sterol acyltransferase (oleoyl-CoA:zymosterol), ER membrane (r_0130)
   oleoyl-CoA [endoplasmic reticulum membrane] + zymosterol [endoplasmic reticulum membrane] <=> coenzyme A [endoplasmic reticulum membrane] + zymosteryl oleate [endoplasmic reticulum membrane]
   Genes: ARE1 [YCR048W]

81. acyl-CoA:sterol acyltransferase (palmitoleoyl-CoA:episterol), ER membrane (r_0131)
   palmitoleoyl-CoA [endoplasmic reticulum membrane] + episterol [endoplasmic reticulum membrane] <=> coenzyme A [endoplasmic reticulum membrane] + episteryl palmitoleate [endoplasmic reticulum membrane]
   Genes: ARE1 [YCR048W]

82. acyl-CoA:sterol acyltransferase (palmitoleoyl-CoA:ergosterol), ER membrane (r_0132)
   palmitoleoyl-CoA [endoplasmic reticulum membrane] + ergosterol [endoplasmic reticulum membrane] <=> coenzyme A [endoplasmic reticulum membrane] + ergosteryl palmitoleate [endoplasmic reticulum membrane]
   Genes: ARE1 [YCR048W] or ARE2 [YNR019W]

83. acyl-CoA:sterol acyltransferase (palmitoleoyl-CoA:fecosterol), ER membrane (r_0133)
   palmitoleoyl-CoA [endoplasmic reticulum membrane] + fecosterol [endoplasmic reticulum membrane] <=> coenzyme A [endoplasmic reticulum membrane] + fecosteryl palmitoleate [endoplasmic reticulum membrane]
   Genes: ARE1 [YCR048W]

84. acyl-CoA:sterol acyltransferase (palmitoleoyl-CoA:lanosterol), ER membrane (r_0134)
   palmitoleoyl-CoA [endoplasmic reticulum membrane] + lanosterol [endoplasmic reticulum membrane] <=> coenzyme A [endoplasmic reticulum membrane] + lanosteryl palmitoleate [endoplasmic reticulum membrane]
   Genes: ARE1 [YCR048W]

85. acyl-CoA:sterol acyltransferase (palmitoleoyl-CoA:zymosterol), ER membrane (r_0135)
   palmitoleoyl-CoA [endoplasmic reticulum membrane] + zymosterol [endoplasmic reticulum membrane] <=> coenzyme A [endoplasmic reticulum membrane] + zymosteryl palmitoleate [endoplasmic reticulum membrane]
   Genes: ARE1 [YCR048W]

86. fatty-acid--CoA ligase (dodecanoate), ER membrane (r_2194)
   coenzyme A [endoplasmic reticulum membrane] + ATP [endoplasmic reticulum membrane] + laurate [endoplasmic reticulum membrane] <=> lauroyl-CoA [endoplasmic reticulum membrane] + AMP [endoplasmic reticulum membrane] + diphosphate [endoplasmic reticulum membrane]
   Genes: FAA1 [YOR317W]

87. lauroyl-CoA transport, cytoplasm-ER membrane (r_3515)
   lauroyl-CoA [cytoplasm] <=> lauroyl-CoA [endoplasmic reticulum membrane]

88. fatty-acid--CoA ligase (tetradecanoate), ER membrane (r_2195)
   coenzyme A [endoplasmic reticulum membrane] + ATP [endoplasmic reticulum membrane] + myristate [endoplasmic reticulum membrane] <=> myristoyl-CoA [endoplasmic reticulum membrane] + AMP [endoplasmic reticulum membrane] + diphosphate [endoplasmic reticulum membrane]
   Genes: FAA1 [YOR317W] or FAA4 [YMR246W]

89. elongase I (3-oxopalmitoyl-CoA) (r_2155)
   malonyl-CoA [endoplasmic reticulum membrane] + H+ [endoplasmic reticulum membrane] + myristoyl-CoA [endoplasmic reticulum membrane] => carbon dioxide [endoplasmic reticulum membrane] + coenzyme A [endoplasmic reticulum membrane] + 3-oxopalmitoyl-CoA [endoplasmic reticulum membrane]
   Genes: ELO1 [YJL196C]

90. fatty-acid--CoA ligase (hexadecanoate), ER membrane (r_2196)
   coenzyme A [endoplasmic reticulum membrane] + ATP [endoplasmic reticulum membrane] + palmitate [endoplasmic reticulum membrane] <=> palmitoyl-CoA [endoplasmic reticulum membrane] + AMP [endoplasmic reticulum membrane] + diphosphate [endoplasmic reticulum membrane]
   Genes: FAA1 [YOR317W] or FAA4 [YMR246W]

91. elongase II (3-oxooctadecanoyl-CoA) (r_2156)
   malonyl-CoA [endoplasmic reticulum membrane] + H+ [endoplasmic reticulum membrane] + palmitoyl-CoA [endoplasmic reticulum membrane] => carbon dioxide [endoplasmic reticulum membrane] + coenzyme A [endoplasmic reticulum membrane] + 3-oxooctadecanoyl-CoA [endoplasmic reticulum membrane]
   Genes: ELO2 [YCR034W]

92. fatty-acid--CoA ligase (hexadecenoate), ER membrane (r_2197)
   coenzyme A [endoplasmic reticulum membrane] + ATP [endoplasmic reticulum membrane] + palmitoleate [endoplasmic reticulum membrane] <=> palmitoleoyl-CoA [endoplasmic reticulum membrane] + AMP [endoplasmic reticulum membrane] + diphosphate [endoplasmic reticulum membrane]
   Genes: FAA1 [YOR317W] or FAA4 [YMR246W]

93. glycerol-3-phosphate acyltransferase (16:1), ER membrane (r_2309)
   palmitoleoyl-CoA [endoplasmic reticulum membrane] + glycerol 3-phosphate [endoplasmic reticulum membrane] => coenzyme A [endoplasmic reticulum membrane] + 1-acyl-sn-glycerol 3-phosphate (16:1) [endoplasmic reticulum membrane]
   Genes: SCT1 [YBL011W] or GPT2 [YKR067W]

94. fatty-acid--CoA ligase (octadecanoate), ER membrane (r_2198)
   coenzyme A [endoplasmic reticulum membrane] + ATP [endoplasmic reticulum membrane] + stearate [endoplasmic reticulum membrane] <=> stearoyl-CoA [endoplasmic reticulum membrane] + AMP [endoplasmic reticulum membrane] + diphosphate [endoplasmic reticulum membrane]
   Genes: FAA1 [YOR317W] or FAA4 [YMR246W]

95. elongase II or III (3-oxoicosanoyl-CoA) (r_2157)
   malonyl-CoA [endoplasmic reticulum membrane] + H+ [endoplasmic reticulum membrane] + stearoyl-CoA [endoplasmic reticulum membrane] => carbon dioxide [endoplasmic reticulum membrane] + coenzyme A [endoplasmic reticulum membrane] + 3-oxoicosanoyl-CoA [endoplasmic reticulum membrane]
   Genes: ELO2 [YCR034W] or ELO3 [YLR372W]

96. fatty-acid--CoA ligase (octadecenoate), ER membrane (r_2199)
   coenzyme A [endoplasmic reticulum membrane] + ATP [endoplasmic reticulum membrane] + oleate [endoplasmic reticulum membrane] <=> oleoyl-CoA [endoplasmic reticulum membrane] + AMP [endoplasmic reticulum membrane] + diphosphate [endoplasmic reticulum membrane]
   Genes: FAA1 [YOR317W] or FAA4 [YMR246W]

97. glycerol-3-phosphate acyltransferase (18:1), ER membrane (r_2311)
   oleoyl-CoA [endoplasmic reticulum membrane] + glycerol 3-phosphate [endoplasmic reticulum membrane] => coenzyme A [endoplasmic reticulum membrane] + 1-acyl-sn-glycerol 3-phosphate (18:1) [endoplasmic reticulum membrane]
   Genes: GPT2 [YKR067W]

98. fatty-acid--CoA ligase (behenate), ER membrane (r_2213)
   coenzyme A [endoplasmic reticulum membrane] + ATP [endoplasmic reticulum membrane] + behenate [endoplasmic reticulum membrane] <=> docosanoyl-CoA [endoplasmic reticulum membrane] + AMP [endoplasmic reticulum membrane] + diphosphate [endoplasmic reticulum membrane]
   Genes: FAT1 [YBR041W]

99. elongase II or III (3-oxotetracosanoyl-CoA) (r_2159)
   malonyl-CoA [endoplasmic reticulum membrane] + H+ [endoplasmic reticulum membrane] + docosanoyl-CoA [endoplasmic reticulum membrane] => carbon dioxide [endoplasmic reticulum membrane] + coenzyme A [endoplasmic reticulum membrane] + 3-oxotetracosanoyl-CoA [endoplasmic reticulum membrane]
   Genes: ELO2 [YCR034W] or ELO3 [YLR372W]

100. fatty-acid--CoA ligase (lignoceric acid), ER membrane (r_2214)
   coenzyme A [endoplasmic reticulum membrane] + ATP [endoplasmic reticulum membrane] + lignoceric acid [endoplasmic reticulum membrane] <=> tetracosanoyl-CoA [endoplasmic reticulum membrane] + AMP [endoplasmic reticulum membrane] + diphosphate [endoplasmic reticulum membrane]
   Genes: FAT1 [YBR041W]

101. elongase III (3-oxohexacosanoyl-CoA) (r_2160)
   malonyl-CoA [endoplasmic reticulum membrane] + H+ [endoplasmic reticulum membrane] + tetracosanoyl-CoA [endoplasmic reticulum membrane] => carbon dioxide [endoplasmic reticulum membrane] + coenzyme A [endoplasmic reticulum membrane] + 3-oxohexacosanoyl-CoA [endoplasmic reticulum membrane]
   Genes: ELO3 [YLR372W]

102. fatty-acid--CoA ligase (cerotic acid), ER membrane (r_2215)
   coenzyme A [endoplasmic reticulum membrane] + ATP [endoplasmic reticulum membrane] + cerotic acid [endoplasmic reticulum membrane] <=> hexacosanoyl-CoA [endoplasmic reticulum membrane] + AMP [endoplasmic reticulum membrane] + diphosphate [endoplasmic reticulum membrane]
   Genes: FAT1 [YBR041W]

103. hexacosanoyl-CoA transport, cytoplasm-ER membrane (r_3524)
   hexacosanoyl-CoA [cytoplasm] <=> hexacosanoyl-CoA [endoplasmic reticulum membrane]

104. CDP-diacylglycerol synthase (1-16:0, 2-16:1), ER membrane (r_2432)
   H+ [endoplasmic reticulum membrane] + phosphatidate (1-16:0, 2-16:1) [endoplasmic reticulum membrane] + CTP [endoplasmic reticulum membrane] <=> diphosphate [endoplasmic reticulum membrane] + CDP-diacylglycerol (1-16:0, 2-16:1) [endoplasmic reticulum membrane]
   Genes: CDS1 [YBR029C]

105. CDP-diacylglycerol synthase (1-16:1, 2-16:1), ER membrane (r_2433)
   H+ [endoplasmic reticulum membrane] + phosphatidate (1-16:1, 2-16:1) [endoplasmic reticulum membrane] + CTP [endoplasmic reticulum membrane] <=> diphosphate [endoplasmic reticulum membrane] + CDP-diacylglycerol (1-16:1, 2-16:1) [endoplasmic reticulum membrane]
   Genes: CDS1 [YBR029C]

106. CDP-diacylglycerol synthase (1-18:0, 2-16:1), ER membrane (r_2434)
   H+ [endoplasmic reticulum membrane] + phosphatidate (1-18:0, 2-16:1) [endoplasmic reticulum membrane] + CTP [endoplasmic reticulum membrane] <=> diphosphate [endoplasmic reticulum membrane] + CDP-diacylglycerol (1-18:0, 2-16:1) [endoplasmic reticulum membrane]
   Genes: CDS1 [YBR029C]

107. CDP-diacylglycerol synthase (1-18:1, 2-16:1), ER membrane (r_2435)
   H+ [endoplasmic reticulum membrane] + phosphatidate (1-18:1, 2-16:1) [endoplasmic reticulum membrane] + CTP [endoplasmic reticulum membrane] <=> diphosphate [endoplasmic reticulum membrane] + CDP-diacylglycerol (1-18:1, 2-16:1) [endoplasmic reticulum membrane]
   Genes: CDS1 [YBR029C]

108. CDP-diacylglycerol synthase (1-16:0, 2-18:1), ER membrane (r_2436)
   H+ [endoplasmic reticulum membrane] + phosphatidate (1-16:0, 2-18:1) [endoplasmic reticulum membrane] + CTP [endoplasmic reticulum membrane] <=> diphosphate [endoplasmic reticulum membrane] + CDP-diacylglycerol (1-16:0, 2-18:1) [endoplasmic reticulum membrane]
   Genes: CDS1 [YBR029C]

109. CDP-diacylglycerol synthase (1-16:1, 2-18:1), ER membrane (r_2437)
   H+ [endoplasmic reticulum membrane] + phosphatidate (1-16:1, 2-18:1) [endoplasmic reticulum membrane] + CTP [endoplasmic reticulum membrane] <=> diphosphate [endoplasmic reticulum membrane] + CDP-diacylglycerol (1-16:1, 2-18:1) [endoplasmic reticulum membrane]
   Genes: CDS1 [YBR029C]

110. CDP-diacylglycerol synthase (1-18:0, 2-18:1), ER membrane (r_2438)
   H+ [endoplasmic reticulum membrane] + phosphatidate (1-18:0, 2-18:1) [endoplasmic reticulum membrane] + CTP [endoplasmic reticulum membrane] <=> diphosphate [endoplasmic reticulum membrane] + CDP-diacylglycerol (1-18:0, 2-18:1) [endoplasmic reticulum membrane]
   Genes: CDS1 [YBR029C]

111. CDP-diacylglycerol synthase (1-18:1, 2-18:1), ER membrane (r_2439)
   H+ [endoplasmic reticulum membrane] + phosphatidate (1-18:1, 2-18:1) [endoplasmic reticulum membrane] + CTP [endoplasmic reticulum membrane] <=> diphosphate [endoplasmic reticulum membrane] + CDP-diacylglycerol (1-18:1, 2-18:1) [endoplasmic reticulum membrane]
   Genes: CDS1 [YBR029C]

112. diphosphate transport, cytoplasm-ER membrane (r_3536)
   diphosphate [cytoplasm] <=> diphosphate [endoplasmic reticulum membrane]

113. PS synthase (1-18:1, 2-18:1), ER membrane (r_2453)
   CDP-diacylglycerol (1-18:1, 2-18:1) [endoplasmic reticulum membrane] + L-serine [endoplasmic reticulum membrane] => H+ [endoplasmic reticulum membrane] + CMP [endoplasmic reticulum membrane] + phosphatidyl-L-serine (1-18:1, 2-18:1) [endoplasmic reticulum membrane]
   Genes: CHO1 [YER026C]

114. elongase II or III (3-oxodocosanoyl-CoA) (r_2158)
   malonyl-CoA [endoplasmic reticulum membrane] + H+ [endoplasmic reticulum membrane] + icosanoyl-CoA [endoplasmic reticulum membrane] => carbon dioxide [endoplasmic reticulum membrane] + coenzyme A [endoplasmic reticulum membrane] + 3-oxodocosanoyl-CoA [endoplasmic reticulum membrane]
   Genes: ELO2 [YCR034W] or ELO3 [YLR372W]

115. lysoPI acyltransferase (1-18:0, 2-16:1), ER membrane (r_2462)
   stearoyl-CoA [endoplasmic reticulum membrane] + sn-2-acyl-1-lysophosphatidylinositol (16:1) [endoplasmic reticulum membrane] <=> coenzyme A [endoplasmic reticulum membrane] + 1-phosphatidyl-1D-myo-inositol (1-18:0, 2-16:1) [endoplasmic reticulum membrane]
   Genes: CST26 [YBR042C]

116. lysoPI acyltransferase (1-18:0, 2-18:1), ER membrane (r_2463)
   stearoyl-CoA [endoplasmic reticulum membrane] + sn-2-acyl-1-lysophosphatidylinositol (18:1) [endoplasmic reticulum membrane] <=> coenzyme A [endoplasmic reticulum membrane] + 1-phosphatidyl-1D-myo-inositol (1-18:0, 2-18:1) [endoplasmic reticulum membrane]
   Genes: CST26 [YBR042C]

117. coenzyme A transport, cytoplasm-ER membrane (r_3528)
   coenzyme A [cytoplasm] <=> coenzyme A [endoplasmic reticulum membrane]

118. 1-phosphatidyl-1D-myo-inositol (1-18:0, 2-18:1) transport, cytoplasm-ER membrane (r_3568)
   1-phosphatidyl-1D-myo-inositol (1-18:0, 2-18:1) [cytoplasm] <=> 1-phosphatidyl-1D-myo-inositol (1-18:0, 2-18:1) [endoplasmic reticulum membrane]

119. 1-phosphatidyl-1D-myo-inositol (1-18:0, 2-18:1) transport, ER membrane-Golgi membrane (r_3811)
   1-phosphatidyl-1D-myo-inositol (1-18:0, 2-18:1) [endoplasmic reticulum membrane] <=> 1-phosphatidyl-1D-myo-inositol (1-18:0, 2-18:1) [Golgi membrane]

120. phosphatidylinositol 4-kinase (1-18:0, 2-18:1), Golgi membrane (r_2842)
   ATP [Golgi membrane] + 1-phosphatidyl-1D-myo-inositol (1-18:0, 2-18:1) [Golgi membrane] => H+ [Golgi membrane] + ADP [Golgi membrane] + 1-phosphatidyl-1D-myo-inositol 4-phosphate (1-18:0, 2-18:1) [Golgi membrane]
   Genes: PIK1 [YNL267W] and FRQ1 [YDR373W]

121. PS decarboxylase (1-16:0, 2-16:1), Golgi membrane (r_2472)
   phosphatidyl-L-serine (1-16:0, 2-16:1) [Golgi membrane] + H+ [Golgi membrane] => carbon dioxide [Golgi membrane] + phosphatidylethanolamine (1-16:0, 2-16:1) [Golgi membrane]
   Genes: PSD2 [YGR170W]

122. carbon dioxide transport, cytoplasm-Golgi membrane (r_3665)
   carbon dioxide [cytoplasm] <=> carbon dioxide [Golgi membrane]

123. phosphatidylethanolamine (1-16:0, 2-16:1) transport, Golgi membrane-ER membrane (r_3821)
   phosphatidylethanolamine (1-16:0, 2-16:1) [Golgi membrane] <=> phosphatidylethanolamine (1-16:0, 2-16:1) [endoplasmic reticulum membrane]

124. PE methyltransferase (1-16:0, 2-16:1), ER membrane (r_2488)
   phosphatidylethanolamine (1-16:0, 2-16:1) [endoplasmic reticulum membrane] + S-adenosyl-L-methionine [endoplasmic reticulum membrane] => H+ [endoplasmic reticulum membrane] + S-adenosyl-L-homocysteine [endoplasmic reticulum membrane] + phosphatidyl-N-methylethanolamine (1-16:0, 2-16:1) [endoplasmic reticulum membrane]
   Genes: CHO2 [YGR157W] or OPI3 [YJR073C]

125. B-ketoacyl-CoA reductase ((S)-3-hydroxytetradecanoyl-CoA) (r_2161)
   H+ [endoplasmic reticulum membrane] + 3-oxotetradecanoyl-CoA [endoplasmic reticulum membrane] + NADPH [endoplasmic reticulum membrane] => NADP(+) [endoplasmic reticulum membrane] + (S)-3-hydroxytetradecanoyl-CoA [endoplasmic reticulum membrane]
   Genes: IFA38 [YBR159W]

126. NADP(+) transport, cytoplasm-ER membrane (r_3530)
   NADP(+) [cytoplasm] <=> NADP(+) [endoplasmic reticulum membrane]

127. B-hydroxyacyl-CoA dehydratase (trans-tetradec-2-enoyl-CoA) (r_2168)
   (S)-3-hydroxytetradecanoyl-CoA [endoplasmic reticulum membrane] <=> H2O [endoplasmic reticulum membrane] + trans-tetradec-2-enoyl-CoA [endoplasmic reticulum membrane]
   Genes: PHS1 [YJL097W]

128. trans-2-enoyl-CoA reductase (n-C14:0CoA) (r_2175)
   H+ [endoplasmic reticulum membrane] + NADPH [endoplasmic reticulum membrane] + trans-tetradec-2-enoyl-CoA [endoplasmic reticulum membrane] => myristoyl-CoA [endoplasmic reticulum membrane] + NADP(+) [endoplasmic reticulum membrane]
   Genes: TSC13 [YDL015C]

129. myristoyl-CoA transport, cytoplasm-ER membrane (r_3516)
   myristoyl-CoA [cytoplasm] <=> myristoyl-CoA [endoplasmic reticulum membrane]

130. B-ketoacyl-CoA reductase ((S)-3-hydroxypalmitoyl-CoA) (r_2162)
   H+ [endoplasmic reticulum membrane] + 3-oxopalmitoyl-CoA [endoplasmic reticulum membrane] + NADPH [endoplasmic reticulum membrane] => NADP(+) [endoplasmic reticulum membrane] + (S)-3-hydroxypalmitoyl-CoA [endoplasmic reticulum membrane]
   Genes: IFA38 [YBR159W]

131. B-hydroxyacyl-CoA dehydratase (trans-hexadec-2-enoyl-CoA) (r_2169)
   (S)-3-hydroxypalmitoyl-CoA [endoplasmic reticulum membrane] <=> H2O [endoplasmic reticulum membrane] + trans-hexadec-2-enoyl-CoA [endoplasmic reticulum membrane]
   Genes: PHS1 [YJL097W]

132. trans-2-enoyl-CoA reductase (n-C16:0CoA) (r_2176)
   H+ [endoplasmic reticulum membrane] + NADPH [endoplasmic reticulum membrane] + trans-hexadec-2-enoyl-CoA [endoplasmic reticulum membrane] => palmitoyl-CoA [endoplasmic reticulum membrane] + NADP(+) [endoplasmic reticulum membrane]
   Genes: TSC13 [YDL015C]

133. palmitoyl-CoA desaturase (n-C16:0CoA -> n-C16:1CoA), ER membrane (r_2182)
   H+ [endoplasmic reticulum membrane] + palmitoyl-CoA [endoplasmic reticulum membrane] + oxygen [endoplasmic reticulum membrane] + NADH [endoplasmic reticulum membrane] => 2 H2O [endoplasmic reticulum membrane] + palmitoleoyl-CoA [endoplasmic reticulum membrane] + NAD [endoplasmic reticulum membrane]
   Genes: OLE1 [YGL055W]

134. dihydroxyacetone phosphate acyltransferase (16:1), ER membrane (r_2313)
   palmitoleoyl-CoA [endoplasmic reticulum membrane] + dihydroxyacetone phosphate [endoplasmic reticulum membrane] => coenzyme A [endoplasmic reticulum membrane] + acylglycerone phosphate (16:1) [endoplasmic reticulum membrane]
   Genes: SCT1 [YBL011W] or GPT2 [YKR067W]

135. acyl dhap reductase (16:1), ER membrane (r_2325)
   H+ [endoplasmic reticulum membrane] + NADPH [endoplasmic reticulum membrane] + acylglycerone phosphate (16:1) [endoplasmic reticulum membrane] => NADP(+) [endoplasmic reticulum membrane] + 1-acyl-sn-glycerol 3-phosphate (16:1) [endoplasmic reticulum membrane]
   Genes: AYR1 [YIL124W]

136. 1-acyl-sn-glycerol-3-phosphate acyltransferase (1-16:1, 2-16:1), ER membrane (r_2334)
   palmitoleoyl-CoA [endoplasmic reticulum membrane] + 1-acyl-sn-glycerol 3-phosphate (16:1) [endoplasmic reticulum membrane] => coenzyme A [endoplasmic reticulum membrane] + phosphatidate (1-16:1, 2-16:1) [endoplasmic reticulum membrane]
   Genes: ALE1 [YOR175C]

137. PA phosphatase (1-16:1, 2-16:1), ER membrane (r_2346)
   H2O [endoplasmic reticulum membrane] + phosphatidate (1-16:1, 2-16:1) [endoplasmic reticulum membrane] => phosphate [endoplasmic reticulum membrane] + diglyceride (1-16:1, 2-16:1) [endoplasmic reticulum membrane]
   Genes: PAH1 [YMR165C]

138. phosphate transport, cytoplasm-ER membrane (r_3537)
   phosphate [cytoplasm] <=> phosphate [endoplasmic reticulum membrane]

139. diacylglycerol acyltransferase (1-16:1, 2-16:1, 3-16:0), ER membrane (r_2370)
   palmitoyl-CoA [endoplasmic reticulum membrane] + diglyceride (1-16:1, 2-16:1) [endoplasmic reticulum membrane] => coenzyme A [endoplasmic reticulum membrane] + triglyceride (1-16:1, 2-16:1, 3-16:0) [endoplasmic reticulum membrane]
   Genes: DGA1 [YOR245C] or ARE1 [YCR048W] or ARE2 [YNR019W]

140. TAG (1-16:1, 2-16:1, 3-16:0) transport, ER membrane-lipid particle (r_3689)
   triglyceride (1-16:1, 2-16:1, 3-16:0) [endoplasmic reticulum membrane] <=> triglyceride (1-16:1, 2-16:1, 3-16:0) [lipid particle]

141. TAG lipase (1-16:1, 2-16:1, 3-16:0), lipid particle (r_3268)
   triglyceride (1-16:1, 2-16:1, 3-16:0) [lipid particle] + H2O [lipid particle] => H+ [lipid particle] + palmitate [lipid particle] + diglyceride (1-16:1, 2-16:1) [lipid particle]
   Genes: TGL3 [YMR313C] or TGL4 [YKR089C] or TGL5 [YOR081C] or LDH1 [YBR204C]

142. H+ diffusion (r_1827)
   H+ [cytoplasm] <=> H+ [lipid particle]

143. acyl dhap reductase (16:0), lipid particle (r_2328)
   H+ [lipid particle] + acylglycerone phosphate (16:0) [lipid particle] + NADPH [lipid particle] => 1-acyl-sn-glycerol 3-phosphate (16:0) [lipid particle] + NADP(+) [lipid particle]
   Genes: AYR1 [YIL124W]

144. 1-acyl-sn-glycerol-3-phosphate acyltransferase (1-16:0, 2-18:1), lipid particle (r_2340)
   oleoyl-CoA [lipid particle] + 1-acyl-sn-glycerol 3-phosphate (16:0) [lipid particle] => coenzyme A [lipid particle] + phosphatidate (1-16:0, 2-18:1) [lipid particle]
   Genes: SLC1 [YDL052C] or TGL4 [YKR089C] or TGL5 [YOR081C]

145. coenzyme A: cytoplasm to LP (r_2125)
   coenzyme A [cytoplasm] <=> coenzyme A [lipid particle]

146. fatty-acid--CoA ligase (dodecanoate), lipid particle (r_2200)
   coenzyme A [lipid particle] + ATP [lipid particle] + laurate [lipid particle] <=> diphosphate [lipid particle] + AMP [lipid particle] + lauroyl-CoA [lipid particle]
   Genes: FAA1 [YOR317W]

147. cis-prenyltransferase step 14 (r_0294)
   hexadecaprenyl diphosphate [lipid particle] + isopentenyl diphosphate [lipid particle] <=> diphosphate [lipid particle] + heptadecaprenyl diphosphate [lipid particle]
   Genes: RER2 [YBR002C] or SRT1 [YMR101C]

148. cis-prenyltransferase step 15 (r_0295)
   heptadecaprenyl diphosphate [lipid particle] + isopentenyl diphosphate [lipid particle] <=> diphosphate [lipid particle] + octadecaprenyl diphosphate [lipid particle]
   Genes: RER2 [YBR002C] or SRT1 [YMR101C]

149. fatty-acid--CoA ligase (tetradecanoate), lipid particle (r_2201)
   coenzyme A [lipid particle] + ATP [lipid particle] + myristate [lipid particle] <=> diphosphate [lipid particle] + AMP [lipid particle] + myristoyl-CoA [lipid particle]
   Genes: FAA1 [YOR317W] or FAA4 [YMR246W]

150. fatty-acid--CoA ligase (hexadecanoate), lipid particle (r_2202)
   coenzyme A [lipid particle] + ATP [lipid particle] + palmitate [lipid particle] <=> diphosphate [lipid particle] + AMP [lipid particle] + palmitoyl-CoA [lipid particle]
   Genes: FAA1 [YOR317W] or FAA4 [YMR246W]

151. fatty-acid--CoA ligase (hexadecenoate), lipid particle (r_2203)
   coenzyme A [lipid particle] + ATP [lipid particle] + palmitoleate [lipid particle] <=> diphosphate [lipid particle] + AMP [lipid particle] + palmitoleoyl-CoA [lipid particle]
   Genes: FAA1 [YOR317W] or FAA4 [YMR246W]

152. fatty-acid--CoA ligase (octadecanoate), lipid particle (r_2204)
   coenzyme A [lipid particle] + ATP [lipid particle] + stearate [lipid particle] <=> diphosphate [lipid particle] + AMP [lipid particle] + stearoyl-CoA [lipid particle]
   Genes: FAA1 [YOR317W] or FAA4 [YMR246W]